One subsystem of 1310.8 (emmamglass/PATHGENN), a genome-scale metabolic model of Streptococcus sobrinus: 15 reactions and 20 genes.
The model file names no subsystems; reactions are grouped by the subsystem or pathway that their identifiers have in BiGG, VMH, KEGG or MetaCyc, so a group may be only a fragment of its pathway.
Identifiers like ssob:DK181_02135 are KEGG genes, often of other species, which seem to stand in for this genome's matching genes.

1. Stachyose Fructohydrolase, EC 3.2.1.26
   Stachyose + H2O <=> Manninotriose + D-Fructose  (cytosol)
   Genes: ssob:DK181_02135

2. Sucrose Alpha-Glucohydrolase, EC 3.2.1.10, 3.2.1.20, 3.2.1.26
   H2O + Sucrose <=> D-Fructose + ALPHA-D-GLUCOSE  (cytosol)
   Genes: ssob:DK181_02135 or lan:Lacal_0669 or cbe:Cbei_0735 or pbu:L21SP3_01632 or ssob:DK181_04195

3. Raffinose Fructohydrolase, EC 3.2.1.26
   Melitose + H2O <=> Melibiose + D-Fructose  (cytosol)
   Genes: ssob:DK181_02135

4. Lactose galactohydrolase, EC 3.2.1.108
   beta-Lactose + H2O <=> beta D-Galactose + ALPHA-D-GLUCOSE  (cytosol)
   Genes: lrs:PX52LOC_03356

5. UDPglucose:alpha-D-galactose-1-phosphate uridylyltransferase, EC 2.7.7.12
   UDP-glucose + D-Galactose 1-phosphate <=> UDP-galactose + Glucose-1-phosphate  (cytosol)
   Genes: ssob:DK181_06655 or ene:ENT_19460 or samy:DB32_000789

6. 4-epimerase, EC 5.1.3.2
   UDP-glucose <=> UDP-galactose  (cytosol)
   Genes: ssob:DK181_06650 or mtu:Rv0806c

7. UDP-D-galactopyranose furanomutase, EC 5.4.99.9
   UDP-galactose <=> UDP-D-galacto-1,4-furanose  (cytosol)
   Genes: ssob:DK181_05665

8. Protein-N(pai)-phosphohistidine:sugar N(pai)-phosphotransferase, EC 2.7.1.69
   beta-Lactose + Protein N-pros-phosphohistidine <=> Lactose-6-phosphate + Protein histidine  (cytosol)
   Genes: ssob:DK181_06580 or ssob:DK181_06575

9. Lactose 6-phosphate 6-phosphogalactohydrolase, EC 3.2.1.85
   Lactose-6-phosphate + H2O <=> 6-Phospho-D-galactose + beta-D-Glucose  (cytosol)
   Genes: ssob:DK181_06570

10. D-Galactose 6-phosphate ketol-isomerase, EC 5.3.1.26
   6-Phospho-D-galactose <=> D-Tagatose 6-phosphate  (cytosol)
   Genes: ssob:DK181_06600 or ssob:DK181_06595

11. CTP:D-Tagatose 6-phosphate 1-phosphotransferase, EC 2.7.1.11
   D-Tagatose 6-phosphate + CTP <=> D-Tagatose 1,6-biphosphate + H+ + CDP  (cytosol)
   Genes: ssob:DK181_04075

12. ITP:D-Tagatose 6-phosphate 1-phosphotransferase, EC 2.7.1.11
   ITP + D-Tagatose 6-phosphate <=> H+ + IDP + D-Tagatose 1,6-biphosphate  (cytosol)
   Genes: ssob:DK181_04075

13. UTP:D-Tagatose 6-phosphate 1-phosphotransferase, EC 2.7.1.11
   UTP + D-Tagatose 6-phosphate <=> UDP + H+ + D-Tagatose 1,6-biphosphate  (cytosol)
   Genes: ssob:DK181_04075

14. ATP:D-tagatose-6-phosphate 1-phosphotransferase, EC 2.7.1.11, 2.7.1.144, 2.7.1.56
   ATP + D-Tagatose 6-phosphate <=> ADP + H+ + D-Tagatose 1,6-biphosphate  (cytosol)
   Genes: ssob:DK181_04075

15. D-Tagatose 1,6-Bisphosphate D-Glyceraldehyde-3-Phosphate-Lyase (Glycerone-Phosphate-Forming), EC 4.1.2.40
   D-Tagatose 1,6-biphosphate <=> Glycerone-phosphate + Glyceraldehyde3-phosphate  (cytosol)
   Genes: sus:Acid_1436 or ssob:DK181_06590

Subsystem: Galactose metabolism